Lactobacillus plantarum 4_3 (Tjmoutinho/Lactobacillus): Galactose metabolism
Organism: Lactiplantibacillus plantarum 4_3
16 reactions and 22 genes.
The model file names no subsystems; reactions are grouped by the subsystem or pathway that their identifiers have in BiGG, VMH, KEGG or MetaCyc, so a group may be only a fragment of its pathway.

1. UDPglucose 4-epimerase, EC 5.1.3.2
   UDP-glucose <=> UDP-galactose  (cytosol)
   Genes: 1382366_._3_._peg_._1193 or 1382366_._3_._peg_._1458 or 1382366_._3_._peg_._3143 or 1382366_._3_._peg_._565

2. UDP-D-galactopyranose furanomutase, EC 5.4.99.9
   UDP-galactose <=> UDP-D-galacto-1,4-furanose  (cytosol)
   Genes: 1382366_._3_._peg_._1205

3. UTP:alpha-D-galactose-1-phosphate uridylyltransferase, EC 2.7.7.10
   UTP + D-Galactose 1-phosphate <=> PPi + UDP-galactose  (cytosol)
   Genes: 1382366_._3_._peg_._2198 or 1382366_._3_._peg_._566

4. D-Galactose 6-phosphate ketol-isomerase, EC 5.3.1.26
   6-Phospho-D-galactose <=> D-Tagatose 6-phosphate  (cytosol)
   Genes: 1382366_._3_._peg_._17

5. UTP:D-Tagatose 6-phosphate 1-phosphotransferase, EC 2.7.1.11
   UTP + D-Tagatose 6-phosphate <=> UDP + H+ + D-Tagatose 1,6-biphosphate  (cytosol)
   Genes: 1382366_._3_._peg_._1659 or 1382366_._3_._peg_._2954

6. CTP:D-Tagatose 6-phosphate 1-phosphotransferase, EC 2.7.1.11
   CTP + D-Tagatose 6-phosphate <=> H+ + CDP + D-Tagatose 1,6-biphosphate  (cytosol)
   Genes: 1382366_._3_._peg_._1659 or 1382366_._3_._peg_._2954

7. ATP:D-tagatose-6-phosphate 1-phosphotransferase, EC 2.7.1.11, 2.7.1.144, 2.7.1.56
   ATP + D-Tagatose 6-phosphate <=> ADP + H+ + D-Tagatose 1,6-biphosphate  (cytosol)
   Genes: 1382366_._3_._peg_._3151 or 1382366_._3_._peg_._2120 or (1382366_._3_._peg_._1659 or 1382366_._3_._peg_._2954) or 1382366_._3_._peg_._564

8. ITP:D-Tagatose 6-phosphate 1-phosphotransferase, EC 2.7.1.11
   ITP + D-Tagatose 6-phosphate <=> H+ + IDP + D-Tagatose 1,6-biphosphate  (cytosol)
   Genes: 1382366_._3_._peg_._1659 or 1382366_._3_._peg_._2954

9. Galactitol-1-phosphate:NAD oxidoreductase, EC 1.1.1.-, 1.1.1.251
   NAD + Galactitol 1-phosphate <=> NADH + H+ + D-Tagatose 6-phosphate  (cytosol)
   Genes: 1382366_._3_._peg_._25 or 1382366_._3_._peg_._25

10. a-galactosidase (stachyose), EC 3.2.1.22
   H2O + Stachyose => Galactose + Melitose  (cytosol)
   Genes: 1382366_._3_._peg_._561

11. melibiose galactohydrolase, EC 3.2.1.22
   H2O + Melibiose <=> D-Glucose + Galactose  (cytosol)
   Genes: 1382366_._3_._peg_._561

12. ATP:D-galactose 1-phosphotransferase, EC 2.7.1.6
   ATP + Galactose <=> ADP + H+ + D-Galactose 1-phosphate  (cytosol)
   Genes: 1382366_._3_._peg_._564

13. Raffinose galactohydrolase, EC 3.2.1.22
   H2O + Melitose => Sucrose + Galactose  (cytosol)
   Genes: 1382366_._3_._peg_._561

14. sucrose glucohydrolase, EC 3.2.1.10, 3.2.1.20, 3.2.1.48
   H2O + Sucrose => D-Glucose + D-Fructose  (cytosol)
   Genes: (1382366_._3_._peg_._1405 or 1382366_._3_._peg_._1974 or 1382366_._3_._peg_._820 or 1382366_._3_._peg_._834 or 1382366_._3_._peg_._837) or 1382366_._3_._peg_._1408

15. 2-dehydro-3-deoxy-D-galactonate-6-phosphate D-glyceraldehyde-3-phosphate-lyase (pyruvate-forming), EC 4.1.2.21, 4.1.2.55
   2-Dehydro-3-deoxy-D-galactonate 6-phosphate <=> Pyruvate + Glyceraldehyde3-phosphate  (cytosol)
   Genes: 1382366_._3_._peg_._370

16. rxn03838, EC 3.2.1.22
   H2O + Manninotriose => Galactose + Melibiose  (cytosol)
   Genes: 1382366_._3_._peg_._561

Genes: 1382366_._3_._peg_._1659, 1382366_._3_._peg_._2954, 1382366_._3_._peg_._3151, 1382366_._3_._peg_._2120, 1382366_._3_._peg_._564, 1382366_._3_._peg_._1193, 1382366_._3_._peg_._1458, 1382366_._3_._peg_._3143, 1382366_._3_._peg_._565, 1382366_._3_._peg_._1405, 1382366_._3_._peg_._1974, 1382366_._3_._peg_._820, 1382366_._3_._peg_._834, 1382366_._3_._peg_._837, 1382366_._3_._peg_._1408, 1382366_._3_._peg_._1205, 1382366_._3_._peg_._17, 1382366_._3_._peg_._561, 1382366_._3_._peg_._25, 1382366_._3_._peg_._2198, 1382366_._3_._peg_._566, 1382366_._3_._peg_._370